One subsystem of bin_7_acI-B2_SEED_model (joshamilton/Hamilton_acI_2017), a genome-scale metabolic model of an organism or community that the file does not name: 12 reactions and 20 genes.
The model file names no subsystems; reactions are grouped by the subsystem or pathway that their identifiers have in BiGG, VMH, KEGG or MetaCyc, so a group may be only a fragment of its pathway.

1. 2-Phospho-D-glycerate hydro-lyase, EC 4.2.1.11
   2-Phospho-D-glycerate <-> H2O + Phosphoenolpyruvate  (cytosol_0)
   Genes: bin_7_acI-B2_CDS_3757

2. ATP:pyruvate O2-phosphotransferase, EC 2.7.1.40
   ATP + Pyruvate <-> Phosphoenolpyruvate + ADP  (cytosol_0)
   Genes: bin_7_acI-B2_CDS_3640

3. (S)-Lactate:NAD+ oxidoreductase, EC 1.1.1.27
   L-Lactate + NAD <-> H+ + Pyruvate + NADH  (cytosol_0)
   Genes: bin_7_acI-B2_CDS_2573

4. pyruvate:thiamin diphosphate acetaldehydetransferase, EC 2.2.1.6
   H+ + Pyruvate + TPP -> 2-Hydroxyethyl-ThPP + CO2  (cytosol_0)
   Genes: (bin_7_acI-B2_CDS_3069 and unknown gene) or bin_7_acI-B2_CDS_3121

5. 2-(alpha-Hydroxyethyl)thiamine diphosphate:lipoamide, EC 1.2.4.1
   Lipoamide + 2-Hydroxyethyl-ThPP <-> S-Acetyldihydrolipoamide + TPP  (cytosol_0)
   Genes: bin_7_acI-B2_CDS_3121

6. D-Glyceraldehyde-3-phosphate:NAD+ oxidoreductase(phosphorylating), EC 1.2.1.13
   Glyceraldehyde3-phosphate + Phosphate + NAD <-> NADH + 1,3-Bisphospho-D-glycerate  (cytosol_0)
   Genes: bin_7_acI-B2_CDS_3658

7. ATP:3-phospho-D-glycerate 1-phosphotransferase, EC 2.7.2.3
   H+ + ATP + 3-Phosphoglycerate <-> ADP + 1,3-Bisphospho-D-glycerate  (cytosol_0)
   Genes: bin_7_acI-B2_CDS_3659

8. Ethanol:NAD+ oxidoreductase, EC 1.1.1.1
   Ethanol + NAD <-> H+ + NADH + Acetaldehyde  (cytosol_0)
   Genes: bin_7_acI-B2_CDS_3816 or bin_7_acI-B2_CDS_2570 or bin_7_acI-B2_CDS_2473 or bin_7_acI-B2_CDS_3735 or bin_7_acI-B2_CDS_2193

9. Acetaldehyde:NAD+ oxidoreductase, EC 1.2.1.3
   H2O + NAD + Acetaldehyde -> 2 H+ + NADH + Acetate  (cytosol_0)
   Genes: bin_7_acI-B2_CDS_3127 or bin_7_acI-B2_CDS_2827 or bin_7_acI-B2_CDS_2310 or bin_7_acI-B2_CDS_2582

10. Acetate:CoA ligase (AMP-forming), EC 6.2.1.1
   H+ + ATP + Acetate + CoA <-> AMP + PPi + Acetyl-CoA  (cytosol_0)
   Genes: bin_7_acI-B2_CDS_3154 or bin_7_acI-B2_CDS_2287

11. 2-Phospho-D-glycerate 2,3-phosphomutase, EC 5.4.2.4
   2-Phospho-D-glycerate <-> 3-Phosphoglycerate  (cytosol_0)
   Genes: bin_7_acI-B2_CDS_3732

12. D-Glyceraldehyde-3-phosphate ketol-isomerase, EC 5.3.1.1
   Glyceraldehyde3-phosphate <-> Glycerone-phosphate  (cytosol_0)
   Genes: bin_7_acI-B2_CDS_3660

Genes: bin_7_acI-B2_CDS_3757, bin_7_acI-B2_CDS_3127, bin_7_acI-B2_CDS_2827, bin_7_acI-B2_CDS_2310, bin_7_acI-B2_CDS_2582, bin_7_acI-B2_CDS_2573, bin_7_acI-B2_CDS_3069, bin_7_acI-B2_CDS_3121, bin_7_acI-B2_CDS_3658, bin_7_acI-B2_CDS_3154, bin_7_acI-B2_CDS_2287, bin_7_acI-B2_CDS_3816, bin_7_acI-B2_CDS_2570, bin_7_acI-B2_CDS_2473, bin_7_acI-B2_CDS_3735, bin_7_acI-B2_CDS_2193, bin_7_acI-B2_CDS_3732, bin_7_acI-B2_CDS_3640, bin_7_acI-B2_CDS_3659, bin_7_acI-B2_CDS_3660

Subsystem: Glycolysis / Gluconeogenesis